Fatty acid metabolism - Candidatus Electrothrix laxa
KEGG pathway elax01212
Organism: Candidatus Electrothrix laxa (Prokaryotes > Bacteria > Thermodesulfobacteriota > Electrothrix)
Derived from the reference map by orthology, which does not show that the pathway is active here.
Only part of this genome's gene assignments is listed here.
Class: Pathway map

Fatty acid biosynthesis, elongation (module M00083, complete in this genome)
1. Acetyl-[acyl-carrier protein] + Malonyl-[acyl-carrier protein] => Acetoacetyl-[acp]. Acetyl-[acyl-carrier protein] + Malonyl-[acyl-carrier protein] <=> Acetoacetyl-[acp] + CO2 + Acyl-carrier protein (R04355, EC 2.3.1.179, 2.3.1.41). Catalysed by 3-oxoacyl-[acyl-carrier-protein] synthase I: fabB (KKHLCK_07060); 3-oxoacyl-[acyl-carrier-protein] synthase II: fabF (KKHLCK_12210).
2. Acetoacetyl-[acp] => (3R)-3-Hydroxybutanoyl-[acyl-carrier protein]. (3R)-3-Hydroxybutanoyl-[acyl-carrier protein] + NADP+ <=> Acetoacetyl-[acp] + NADPH + H+ (R04533, EC 1.1.1.100). Catalysed by 3-oxoacyl-[acyl-carrier protein] reductase: KKHLCK_10290, KKHLCK_14630.
3. (3R)-3-Hydroxybutanoyl-[acyl-carrier protein] => But-2-enoyl-[acyl-carrier protein]. (3R)-3-Hydroxybutanoyl-[acyl-carrier protein] <=> But-2-enoyl-[acyl-carrier protein] + H2O (R04428, EC 4.2.1.59). Catalysed by 3-hydroxyacyl-[acyl-carrier-protein] dehydratase: fabZ (KKHLCK_03385), fabZ (KKHLCK_14635).
4. But-2-enoyl-[acyl-carrier protein] => Butyryl-[acp]. Butyryl-[acp] + NADP+ <=> But-2-enoyl-[acyl-carrier protein] + NADPH + H+ (R04430, EC 1.3.1.104). Catalysed by enoyl-[acyl-carrier protein] reductase III: fabL (KKHLCK_04545).
5. Butyryl-[acp] + Malonyl-[acyl-carrier protein] => 3-Oxohexanoyl-[acp]. Butyryl-[acp] + Malonyl-[acyl-carrier protein] <=> 3-Oxohexanoyl-[acp] + CO2 + Acyl-carrier protein (R04952, EC 2.3.1.179, 2.3.1.41). Catalysed by 3-oxoacyl-[acyl-carrier-protein] synthase I: fabB; 3-oxoacyl-[acyl-carrier-protein] synthase II: fabF.
6. 3-Oxohexanoyl-[acp] => (3R)-3-Hydroxyhexanoyl-[acyl-carrier protein]. (3R)-3-Hydroxyhexanoyl-[acyl-carrier protein] + NADP+ <=> 3-Oxohexanoyl-[acp] + NADPH + H+ (R04953, EC 1.1.1.100). Catalysed by 3-oxoacyl-[acyl-carrier protein] reductase: KKHLCK_10290, KKHLCK_14630.
7. (3R)-3-Hydroxyhexanoyl-[acyl-carrier protein] => trans-Hex-2-enoyl-[acp]. (3R)-3-Hydroxyhexanoyl-[acyl-carrier protein] <=> trans-Hex-2-enoyl-[acp] + H2O (R04954, EC 4.2.1.59). Catalysed by 3-hydroxyacyl-[acyl-carrier-protein] dehydratase: fabZ.
8. trans-Hex-2-enoyl-[acp] => Hexanoyl-[acp]. Hexanoyl-[acp] + NADP+ <=> trans-Hex-2-enoyl-[acp] + NADPH + H+ (R04956, EC 1.3.1.104). Catalysed by enoyl-[acyl-carrier protein] reductase III: fabL.
9. Hexanoyl-[acp] + Malonyl-[acyl-carrier protein] => 3-Oxooctanoyl-[acp]. Hexanoyl-[acp] + Malonyl-[acyl-carrier protein] <=> 3-Oxooctanoyl-[acp] + CO2 + Acyl-carrier protein (R04957, EC 2.3.1.179, 2.3.1.41). Catalysed by 3-oxoacyl-[acyl-carrier-protein] synthase I: fabB; 3-oxoacyl-[acyl-carrier-protein] synthase II: fabF.
10. 3-Oxooctanoyl-[acp] => (3R)-3-Hydroxyoctanoyl-[acyl-carrier protein]. (3R)-3-Hydroxyoctanoyl-[acyl-carrier protein] + NADP+ <=> 3-Oxooctanoyl-[acp] + NADPH + H+ (R04536, EC 1.1.1.100). Catalysed by 3-oxoacyl-[acyl-carrier protein] reductase: KKHLCK_10290, KKHLCK_14630.
11. (3R)-3-Hydroxyoctanoyl-[acyl-carrier protein] => trans-Oct-2-enoyl-[acp]. (3R)-3-Hydroxyoctanoyl-[acyl-carrier protein] <=> trans-Oct-2-enoyl-[acp] + H2O (R04537, EC 4.2.1.59). Catalysed by 3-hydroxyacyl-[acyl-carrier-protein] dehydratase: fabZ.
12. trans-Oct-2-enoyl-[acp] => Octanoyl-[acp]. Octanoyl-[acp] + NADP+ <=> trans-Oct-2-enoyl-[acp] + NADPH + H+ (R04959, EC 1.3.1.104). Catalysed by enoyl-[acyl-carrier protein] reductase III: fabL.
13. Octanoyl-[acp] + Malonyl-[acyl-carrier protein] => 3-Oxodecanoyl-[acp]. Octanoyl-[acp] + Malonyl-[acyl-carrier protein] <=> 3-Oxodecanoyl-[acp] + CO2 + Acyl-carrier protein (R04960, EC 2.3.1.179, 2.3.1.41). Catalysed by 3-oxoacyl-[acyl-carrier-protein] synthase I: fabB; 3-oxoacyl-[acyl-carrier-protein] synthase II: fabF.
14. 3-Oxodecanoyl-[acp] => (3R)-3-Hydroxydecanoyl-[acyl-carrier protein]. (3R)-3-Hydroxydecanoyl-[acyl-carrier protein] + NADP+ <=> 3-Oxodecanoyl-[acp] + NADPH (R04534, EC 1.1.1.100). Catalysed by 3-oxoacyl-[acyl-carrier protein] reductase: KKHLCK_10290, KKHLCK_14630.
15. (3R)-3-Hydroxydecanoyl-[acyl-carrier protein] => trans-Dec-2-enoyl-[acp]. (3R)-3-Hydroxydecanoyl-[acyl-carrier protein] <=> trans-Dec-2-enoyl-[acp] + H2O (R04535, EC 4.2.1.59). Catalysed by 3-hydroxyacyl-[acyl-carrier-protein] dehydratase: fabZ.
16. trans-Dec-2-enoyl-[acp] => Decanoyl-[acp]. Decanoyl-[acp] + NADP+ <=> trans-Dec-2-enoyl-[acp] + NADPH + H+ (R04962, EC 1.3.1.104). Catalysed by enoyl-[acyl-carrier protein] reductase III: fabL.
17. Decanoyl-[acp] + Malonyl-[acyl-carrier protein] => 3-Oxododecanoyl-[acp]. Decanoyl-[acp] + Malonyl-[acyl-carrier protein] <=> 3-Oxododecanoyl-[acp] + CO2 + Acyl-carrier protein (R04963, EC 2.3.1.179, 2.3.1.41). Catalysed by 3-oxoacyl-[acyl-carrier-protein] synthase I: fabB; 3-oxoacyl-[acyl-carrier-protein] synthase II: fabF.
18. 3-Oxododecanoyl-[acp] => (3R)-3-Hydroxydodecanoyl-[acyl-carrier protein]. (3R)-3-Hydroxydodecanoyl-[acyl-carrier protein] + NADP+ <=> 3-Oxododecanoyl-[acp] + NADPH + H+ (R04964, EC 1.1.1.100). Catalysed by 3-oxoacyl-[acyl-carrier protein] reductase: KKHLCK_10290, KKHLCK_14630.
19. (3R)-3-Hydroxydodecanoyl-[acyl-carrier protein] => trans-Dodec-2-enoyl-[acp]. (3R)-3-Hydroxydodecanoyl-[acyl-carrier protein] <=> trans-Dodec-2-enoyl-[acp] + H2O (R04965, EC 4.2.1.59). Catalysed by 3-hydroxyacyl-[acyl-carrier-protein] dehydratase: fabZ.
20. trans-Dodec-2-enoyl-[acp] => Dodecanoyl-[acyl-carrier protein]. Dodecanoyl-[acyl-carrier protein] + NADP+ <=> trans-Dodec-2-enoyl-[acp] + NADPH + H+ (R04725, EC 1.3.1.104). Catalysed by enoyl-[acyl-carrier protein] reductase III: fabL.
21. Dodecanoyl-[acyl-carrier protein] + Malonyl-[acyl-carrier protein] => 3-Oxotetradecanoyl-[acp]. Dodecanoyl-[acyl-carrier protein] + Malonyl-[acyl-carrier protein] <=> 3-Oxotetradecanoyl-[acp] + CO2 + Acyl-carrier protein (R04726, EC 2.3.1.179, 2.3.1.41). Catalysed by 3-oxoacyl-[acyl-carrier-protein] synthase I: fabB; 3-oxoacyl-[acyl-carrier-protein] synthase II: fabF.
22. 3-Oxotetradecanoyl-[acp] => (3R)-3-Hydroxytetradecanoyl-[acyl-carrier protein]. (3R)-3-Hydroxytetradecanoyl-[acyl-carrier protein] + NADP+ <=> 3-Oxotetradecanoyl-[acp] + NADPH + H+ (R04566, EC 1.1.1.100). Catalysed by 3-oxoacyl-[acyl-carrier protein] reductase: KKHLCK_10290, KKHLCK_14630.
23. (3R)-3-Hydroxytetradecanoyl-[acyl-carrier protein] => trans-Tetradec-2-enoyl-[acp]. (3R)-3-Hydroxytetradecanoyl-[acyl-carrier protein] <=> trans-Tetradec-2-enoyl-[acp] + H2O (R04568, EC 4.2.1.59). Catalysed by 3-hydroxyacyl-[acyl-carrier-protein] dehydratase: fabZ.
24. trans-Tetradec-2-enoyl-[acp] => Tetradecanoyl-[acp]. Tetradecanoyl-[acp] + NADP+ <=> trans-Tetradec-2-enoyl-[acp] + NADPH + H+ (R04967, EC 1.3.1.104). Catalysed by enoyl-[acyl-carrier protein] reductase III: fabL.
25. Tetradecanoyl-[acp] + Malonyl-[acyl-carrier protein] => 3-Oxohexadecanoyl-[acp]. Tetradecanoyl-[acp] + Malonyl-[acyl-carrier protein] <=> 3-Oxohexadecanoyl-[acp] + CO2 + Acyl-carrier protein (R04968, EC 2.3.1.179, 2.3.1.41). Catalysed by 3-oxoacyl-[acyl-carrier-protein] synthase I: fabB; 3-oxoacyl-[acyl-carrier-protein] synthase II: fabF.
26. 3-Oxohexadecanoyl-[acp] => (3R)-3-Hydroxypalmitoyl-[acyl-carrier protein]. (3R)-3-Hydroxypalmitoyl-[acyl-carrier protein] + NADP+ <=> 3-Oxohexadecanoyl-[acp] + NADPH + H+ (R04543, EC 1.1.1.100). Catalysed by 3-oxoacyl-[acyl-carrier protein] reductase: KKHLCK_10290, KKHLCK_14630.
27. (3R)-3-Hydroxypalmitoyl-[acyl-carrier protein] => trans-Hexadec-2-enoyl-[acp]. (3R)-3-Hydroxypalmitoyl-[acyl-carrier protein] <=> trans-Hexadec-2-enoyl-[acp] + H2O (R04544, EC 4.2.1.59). Catalysed by 3-hydroxyacyl-[acyl-carrier-protein] dehydratase: fabZ.
28. trans-Hexadec-2-enoyl-[acp] => Hexadecanoyl-[acp]. Hexadecanoyl-[acp] + NADP+ <=> trans-Hexadec-2-enoyl-[acp] + NADPH + H+ (R04970, EC 1.3.1.104). Catalysed by enoyl-[acyl-carrier protein] reductase III: fabL.

Further reactions
* Malonyl-CoA => Malonyl-[acyl-carrier protein]. Malonyl-CoA + Acyl-carrier protein <=> CoA + Malonyl-[acyl-carrier protein] (R01626, EC 2.3.1.39). Catalysed by [acyl-carrier-protein] S-malonyltransferase: fabD (KKHLCK_08510).
* Hexadecanoic acid => Palmitoyl-CoA. ATP + Hexadecanoic acid + CoA <=> AMP + Palmitoyl-CoA + Diphosphate (R01280, EC 6.2.1.3). Catalysed by long-chain-fatty-acid---CoA ligase: KKHLCK_03140.
* Hexadecanoyl-[acp] => 3-Oxostearoyl-[acp]. Hexadecanoyl-[acp] + Malonyl-[acyl-carrier protein] <=> 3-Oxostearoyl-[acp] + Acyl-carrier protein + CO2 (R07762, EC 2.3.1.179, 2.3.1.41). Catalysed by 3-oxoacyl-[acyl-carrier-protein] synthase I: fabB; 3-oxoacyl-[acyl-carrier-protein] synthase II: fabF.
* 3-Oxostearoyl-[acp] => (3R)-3-Hydroxyoctadecanoyl-[acyl-carrier protein]. 3-Oxostearoyl-[acp] + NADPH + H+ <=> (3R)-3-Hydroxyoctadecanoyl-[acyl-carrier protein] + NADP+ (R07763, EC 1.1.1.100). Catalysed by 3-oxoacyl-[acyl-carrier protein] reductase: KKHLCK_10290, KKHLCK_14630.
* (3R)-3-Hydroxyoctadecanoyl-[acyl-carrier protein] => (2E)-Octadecenoyl-[acp]. (3R)-3-Hydroxyoctadecanoyl-[acyl-carrier protein] <=> (2E)-Octadecenoyl-[acp] + H2O (R07764, EC 2.3.1.-, 4.2.1.-). Catalysed by 3-hydroxyacyl-[acyl-carrier-protein] dehydratase: fabZ.

Modules complete in this genome
* beta-Oxidation, acyl-CoA synthesis (M00086)
* Fatty acid biosynthesis, elongation (M00083)
